Aminosugar metabolism in Escherichia coli P02997067 6
Subsystem of AGORA2 Escherichia coli P02997067 6, a genome-scale metabolic model of Escherichia coli P02997067 6, version 2.01. It holds 13 reactions and 14 genes.

reaction | equation | compartment | EC | gene rule | PMID
ACNML: N-Acetylneuraminate lyase | N-acetylneuraminate -> N-acetyl-D-mannosamine + Pyruvate | cytosol | 4.1.3.3 | ECP029970676_RS21345 | -
AMANK: N-Acetyl-D-Mannosamine Kinase | N-acetyl-D-mannosamine + ATP -> N-acetyl-D-mannosamine 6-phosphate(2-) + ADP + H+ | cytosol | 2.7.1.60 | ECP029970676_RS21330 | -
AMANAPEr: N-acetylmannosamine 6-phosphate epimerase | N-acetyl-D-mannosamine 6-phosphate(2-) <-> N-acetyl-D-glucosamine 6-phosphate(2-) | cytosol | 5.1.3.9 | ECP029970676_RS21335 | -
AGDC: N-Acetylglucosamine-6-Phosphate Deacetylase | N-acetyl-D-glucosamine 6-phosphate(2-) + H2O -> Acetate + D-Glucosamine 6-phosphate | cytosol | 3.5.1.25 | ECP029970676_RS05735 | -
G6PDA: Glucosamine-6-Phosphate Deaminase | D-Glucosamine 6-phosphate + H2O -> D-Fructose 6-phosphate + Ammonium | cytosol | 3.5.99.6 | ECP029970676_RS05740 | -
GF6PTA: Glutamine-Fructose-6-Phosphate Transaminase | D-Fructose 6-phosphate + L-glutamine -> D-Glucosamine 6-phosphate + L-glutamate | cytosol | 2.6.1.16 | 1116131.3.4735.peg | -
UAG2EMA: UDP-N-acetyl-D-glucosamine 2-epimerase (Hydrolysis) | H2O + UDP-N-acetyl-alpha-D-glucosamine(2-) <-> N-acetyl-D-mannosamine + H+ + UDP | cytosol | 3.2.1.183, 5.1.3.14, 5.1.3.7 | ECP029970676_RS00790 or ECP029970676_RS24290 | -
UAGDP: UDP-N-Acetylglucosamine Diphosphorylase | N-Acetyl-D-glucosamine 1-phosphate + H+ + UTP -> Diphosphate + UDP-N-acetyl-alpha-D-glucosamine(2-) | cytosol | 2.7.7.23 | 1116131.3.4736_5_4.peg | -
UAG2E: UDP-N-acetylglucosamine 2-epimerase | UDP-N-acetyl-alpha-D-glucosamine(2-) <-> UDP-N-acetyl-D-mannosamine | cytosol | 5.1.3.14 | ECP029970676_RS24290 or ECP029970676_RS00790 | -
UACMAMO: UDP-N-acetyl-D-mannosamine oxidoreductase | H2O + 2 NAD+ + UDP-N-acetyl-D-mannosamine -> 3 H+ + 2 NADH + UDP-N-acetyl-D-mannosaminouronate | cytosol | 1.1.1.336 | ECP029970676_RS24295 | -
UAG4E: UDP-N-Acetylglucosamine 4-Epimerase | UDP-N-acetyl-alpha-D-glucosamine(2-) <-> UDP-N-acetyl-D-galactosamine(2-) | cytosol | 5.1.3.7 | ECP029970676_RS09030 or (ECP029970676_RS09030 or ECP029970676_RS14680) | -
UAGAAT: UDP-N-acetylglucosamine acyltransferase | (R)-3-Hydroxytetradecanoyl-[acyl-carrier protein] + UDP-N-acetyl-alpha-D-glucosamine(2-) <-> acyl carrier protein + UDP-3-O-(3-hydroxytetradecanoyl)-N-acetylglucosamine | cytosol | 2.3.1.129 | ECP029970676_RS03205 | -
UAGCVT_r: UDP-N-acetylglucosamine 1-carboxyvinyltransferase (EC 2.5.1.7) | Phosphoenolpyruvate + UDP-N-acetyl-alpha-D-glucosamine(2-) <-> phosphate + UDP-N-acetyl-3-O-(1-carboxyvinyl)-D-glucosamine | cytosol | 2.5.1.7 | ECP029970676_RS21195 | -